Pantothenate and CoA biosynthesis in Actinomyces oris (metagenomic species pangenome msp_0437c)
Subsystem of Gut microbiome atlas model msp_0437c, a genome-scale metabolic model of Actinomyces oris (metagenomic species pangenome msp_0437c). It holds 13 reactions.
The model file names no subsystems; reactions are grouped by the subsystem or pathway that their identifiers have in BiGG, VMH, KEGG or MetaCyc, so a group may be only a fragment of its pathway.

reaction | equation | compartment | EC | gene rule | PMID
2-Acetolactate pyruvate-lyase (carboxylating) | 2 Pyruvate + H+ => CO2 + ALCTT | cytosol | 2.2.1.6, 4.1.3.18 | - | -
2,3-Dihydroxy-3-methylbutanoate:NADP+ oxidoreductase (isomerizing) | NADPH + H+ + ALCTT => NADP + 2,3-Dihydroxy-isovalerate | cytosol | 1.1.1.86 | - | -
2,3-Dihydroxy-3-methylbutanoate hydro-lyase | 2,3-Dihydroxy-isovalerate => H2O + 3-Methyl-2-oxobutanoate | cytosol | 4.2.1.9 | - | -
5,10-Methylenetetrahydrofolate:3-methyl-2-oxobutanoate | H2O + 3-Methyl-2-oxobutanoate + 5-10-Methylenetetrahydrofolate <=> Tetrahydrofolate + 2-Dehydropantoate | cytosol | 2.1.2.11 | - | -
(R)-Pantoate:NADP+ 2-oxidoreductase | NADPH + H+ + 2-Dehydropantoate => NADP + Pantoate | cytosol | 1.1.1.169 | - | -
ATP:pantothenate 4'-phosphotransferase | ATP + Pantetheine => ADP + Phosphopantetheine | cytosol | 2.7.1.33, 2.7.1.34 | - | -
ATP:pantetheine-4'-phosphate adenylyltransferase | ATP + Phosphopantetheine <=> PPi + Dephospho-CoA | cytosol | 2.7.7.3 | - | -
ATP:dephospho-CoA 3'-phosphotransferase | ATP + Dephospho-CoA => ADP + CoA | cytosol | 2.7.1.24 | - | -
ATP:pantothenate 4'-phosphotransferase | ATP + N-Pantothenoylcysteine <=> ADP + (R)-4'-Phosphopantothenoyl-L-cysteine | cytosol | 2.7.1.33 | - | -
N-[(R)-4'-Phosphopantothenoyl]-L-cysteine carboxy-lyase | H+ + (R)-4'-Phosphopantothenoyl-L-cysteine => CO2 + Phosphopantetheine | cytosol | 4.1.1.36 | - | -
CoA:apo-[acyl-carrier-protein] pantetheinephosphotransferase | CoA + apo-ACP => Adenosine 3-5-bisphosphate + ACP | cytosol | 2.7.8.7 | - | -
ATP:pantothenate 4'-phosphotransferase | ATP + PAN => ADP + 4-phosphopantothenate | cytosol | 2.7.1.33 | - | -
phosphopantothenate-cysteine ligase | CTP + L-Cysteine + 4-phosphopantothenate => PPi + CMP + (R)-4'-Phosphopantothenoyl-L-cysteine | cytosol | 6.3.2.5 | - | -